model_modified (SysBioChalmers/EnzymeConstrained_humanModels): Transport reactions (part 14 of 20)
Organism: Homo sapiens
4246 reactions and 635 genes.

2852. Sterol Carrier Protein 2 (SCP22x), EC 1.5.1.10
   4,8 Dimethylnonanoyl Coenzyme A [cytosol] ⇌ 4,8 Dimethylnonanoyl Coenzyme A [peroxisome]
   Genes: SCP2
   Evidence: PMID 1703300

2853. Ser/Thr Transport (from Golgi to Lysosome) (Ser_Thrtg)
   Protein-Linked Serine Or Threonine Residue (O-Glycosylation Site) [Golgi apparatus] ⇌ Protein-Linked Serine Or Threonine Residue (O-Glycosylation Site) [lysosome]
   Evidence: PMID 10811962, 11161786

2854. Thiamine Diphosphate Transport in via Anion Antiport, Mitochondria (THMPPtm)
   2 H2O [mitochondria] + thiamin-PP [cytosol] → 2 H2O [cytosol] + thiamin-PP [mitochondria]
   Evidence: PMID 12014993

2855. Thiamine Triphosphate Transport in via Anion Antiport (THMTPt)
   3 H2O [extracellular] + thiamin-PPP [cytosol] → 3 H2O [cytosol] + thiamin-PPP [extracellular]
   Genes: SLC19A1
   Evidence: PMID 10542220, 14770311

2856. Fatty Acid Intracellular Transport (TMNDNCCOAtx)
   (5Z,8Z,11Z,14Z,17Z)-eicosapentaenoyl-CoA [cytosol] ⇌ (5Z,8Z,11Z,14Z,17Z)-eicosapentaenoyl-CoA [peroxisome]

2857. Glucuronidated Compound Transport (TSTSTERONEGLCte), EC 1.8.1.9
   ATP [cytosol] + H2O [cytosol] + testosterone glucuronide [cytosol] → ADP [cytosol] + H+ [cytosol] + Pi [cytosol] + testosterone glucuronide [extracellular]
   Genes: ABCC1 or ENSG00000278183

2858. 27 Hydroxy Cholesterol Transport (XOL27OHtm)
   26-hydroxycholesterol [endoplasmic reticulum] ⇌ 26-hydroxycholesterol [mitochondria]

2859. Transport of 26-Hydroxycholesterol, Intracellular (XOL27OHtmc)
   26-hydroxycholesterol [mitochondria] ⇌ 26-hydroxycholesterol [cytosol]

2860. Transport of 26-Hydroxycholesterol, Extracellular Space, within Lipoproteins (XOL27OHte)
   26-hydroxycholesterol [cytosol] → 26-hydroxycholesterol [extracellular]
   Evidence: PMID 10998465

2861. Lipid, Flip-Flop Intracellular Transport (XOL7AH2tr)
   5beta-cholestane-3alpha,7alpha-diol [cytosol] ⇌ 5beta-cholestane-3alpha,7alpha-diol [endoplasmic reticulum]
   Evidence: PMID 12840657

2862. Lipid, Flip-Flop Intracellular Transport (XOLDIOLONEtm)
   7alpha,12alpha-dihydroxycholest-4-en-3-one [mitochondria] ⇌ 7alpha,12alpha-dihydroxycholest-4-en-3-one [endoplasmic reticulum]
   Evidence: PMID 12840657

2863. HMR_1592
   7alpha,12alpha-dihydroxycholest-4-en-3-one [endoplasmic reticulum] + 2 ATP [endoplasmic reticulum] + 2 H2O [endoplasmic reticulum] → 7alpha,12alpha-dihydroxycholest-4-en-3-one [cytosol] + 2 ADP [endoplasmic reticulum] + 2 Pi [endoplasmic reticulum]
   Evidence: PMID 12543708

2864. HMR_1593
   7alpha,12alpha-dihydroxycholest-4-en-3-one [cytosol] ⇌ 7alpha,12alpha-dihydroxycholest-4-en-3-one [endoplasmic reticulum]
   Evidence: PMID 12543708

2865. Transport of 7Alpha, 12Alpha-Dihydroxycholest-4-En-3-One, Active Transport (XOLDIOLONEATP)
   7alpha,12alpha-dihydroxycholest-4-en-3-one [cytosol] + ATP [cytosol] + H2O [cytosol] → ADP [cytosol] + H+ [cytosol] + Pi [cytosol] + 7alpha,12alpha-dihydroxycholest-4-en-3-one [extracellular]
   Genes: ABCB11 or ABCC3 or ABCC11 or ENSG00000276582
   Evidence: PMID 19498215

2866. Cholesterol Ester Transporter (XOLESTte)
   Cholesterol Ester [extracellular] ⇌ Cholesterol Ester [cytosol]
   Evidence: PMID 12840657

2867. 24 Trihydroxy Cholesterol Transport (XOLTRI24tc), EC 6.2.1.7
   cholest-5-ene-3beta,7alpha,24(S)-triol [endoplasmic reticulum] ⇌ cholest-5-ene-3beta,7alpha,24(S)-triol [cytosol]

2868. 24 Trihydroxy Cholesterol Transport (XOLTRI24te), EC 6.2.1.7
   cholest-5-ene-3beta,7alpha,24(S)-triol [cytosol] ⇌ cholest-5-ene-3beta,7alpha,24(S)-triol [extracellular]

2869. 25 Trihydroxy Cholesterol Transport (XOLTRI25tc), EC 6.2.1.7
   cholest-5-ene-3beta,7alpha,25-triol [endoplasmic reticulum] ⇌ cholest-5-ene-3beta,7alpha,25-triol [cytosol]

2870. 25 Trihydroxy Cholesterol Transport (XOLTRI25te), EC 6.2.1.7
   cholest-5-ene-3beta,7alpha,25-triol [cytosol] ⇌ cholest-5-ene-3beta,7alpha,25-triol [extracellular]

2871. 27 Trihydroxy Cholesterol Transport (XOLTRI27tc)
   cholest-5-ene-3beta,7alpha,27-triol [endoplasmic reticulum] ⇌ cholest-5-ene-3beta,7alpha,27-triol [cytosol]

2872. 27 Trihydroxy Cholesterol Transport (XOLTRI27te)
   cholest-5-ene-3beta,7alpha,27-triol [cytosol] ⇌ cholest-5-ene-3beta,7alpha,27-triol [extracellular]

2873. Transport Reaction (r0931)
   arachidonate [lysosome] → arachidonate [endoplasmic reticulum]
   Evidence: PMID 11023036, 12739169, 12856180, 12883891, 1554704, 18021224, 4553030, 793184, 8725559, 8781017

2874. Transport Reaction (r0936)
   palmitate [lysosome] → palmitate [endoplasmic reticulum]
   Evidence: PMID 11023036, 12739169, 12856180, 12883891, 1554704, 18021224, 4553030, 793184, 8725559, 8781017

2875. Solute Carrier Family 27 (Fatty Acid Transporter), Member 5 Tcdb:4.C.1.1.5 Tcdb:4.C.1.1.8 (r0983)
   stearidonic acid [lysosome] → stearidonic acid [endoplasmic reticulum]
   Genes: SLC27A5
   Evidence: PMID 11023036, 12739169, 12856180, 12883891, 1554704, 18021224, 4553030, 793184, 8725559, 8781017

2876. Vesicular Transport (r0986)
   linoleate [lysosome] → linoleate [endoplasmic reticulum]
   Evidence: PMID 11023036, 12739169, 12856180, 12883891, 1554704, 18021224, 4553030, 793184, 8725559, 8781017

2877. Postulated Transport Reaction (r0988)
   lanosterol [endoplasmic reticulum] → lanosterol [peroxisome]
   Evidence: PMID 11023036, 12739169, 12856180, 12883891, 1554704, 18021224, 4553030, 793184, 8725559, 8781017

2878. Postulated Transport Reaction (r0989)
   choloyl-CoA [endoplasmic reticulum] ⇌ choloyl-CoA [cytosol]
   Evidence: PMID 10884298, 6469982

2879. HMR_1656
   choloyl-CoA [cytosol] ⇌ choloyl-CoA [peroxisome]
   Evidence: PMID 10884298, 6469982

2880. HMR 7758 (HMR_7758)
   choloyl-CoA [cytosol] + H+ [inner mitochondria] → choloyl-CoA [mitochondria] + H+ [mitochondria]
   Genes: DBI

2881. ATP-Binding Cassette (ABC) Tcdb:3.A.1.203.3 (r2501)
   ATP [cytosol] + choloyl-CoA [cytosol] + H2O [cytosol] → ADP [cytosol] + choloyl-CoA [peroxisome] + H+ [cytosol] + Pi [cytosol]
   Genes: ABCD1
   Evidence: PMID 18619829

2882. Postulated Transport Reaction (r1012)
   25(R)DHCA-CoA [endoplasmic reticulum] + ATP [endoplasmic reticulum] + H2O [endoplasmic reticulum] → 25(R)DHCA-CoA [peroxisome] + ADP [endoplasmic reticulum] + H+ [endoplasmic reticulum] + Pi [endoplasmic reticulum]
   Evidence: PMID 12543708, 17034878

2883. Vesicular Transport (r1017)
   ATP [peroxisome] + H2O [peroxisome] + taurocholate [peroxisome] → ADP [peroxisome] + H+ [peroxisome] + Pi [peroxisome] + taurocholate [extracellular]
   Evidence: PMID 12663868, 14716480, 15209530, 15297262, 1599411, 17416343, 9068608

2884. Postulated Transport Reaction (r1021)
   3alpha,7alpha-dihydroxy-5beta-cholest-24-enoyl-CoA [mitochondria] ⇌ 3alpha,7alpha-dihydroxy-5beta-cholest-24-enoyl-CoA [cytosol]
   Evidence: PMID 10884298, 6469982

2885. Vesicular Transport (r1029)
   ATP [peroxisome] + H2O [peroxisome] + taurochenodeoxycholate [peroxisome] → ADP [peroxisome] + H+ [peroxisome] + Pi [peroxisome] + taurochenodeoxycholate [extracellular]
   Evidence: PMID 15297262, 17416343

2886. Biosynthesis of Steroids Enzyme Catalyzed (r1146)
   2 H2O + 4alpha-methylzymosterol → CO2 + 6 H+ + zymosterol  (endoplasmic reticulum)
   Evidence: PMID 11108725

2887. Vesicular Transport (r1298), EC 3.1.1.13
   gamma-linolenate [lysosome] → gamma-linolenate [endoplasmic reticulum]
   Evidence: PMID 11023036, 12739169, 12856180, 12883891, 1554704, 18021224, 4553030, 793184, 8725559, 8781017

2888. Vesicular Transport (r1301), EC 3.1.1.13
   oleate [lysosome] → oleate [endoplasmic reticulum]
   Evidence: PMID 11023036, 12739169, 12856180, 12883891, 1554704, 18021224, 4553030, 793184, 8725559, 8781017

2889. Vesicular Transport (r1303), EC 3.1.1.13
   palmitolate [lysosome] → palmitolate [endoplasmic reticulum]
   Evidence: PMID 11023036, 12739169, 12856180, 12883891, 1554704, 18021224, 4553030, 793184, 8725559, 8781017

2890. Vesicular Transport (r1364)
   linolenate [lysosome] → linolenate [endoplasmic reticulum]
   Evidence: PMID 11023036, 12739169, 12856180, 12883891, 1554704, 18021224, 4553030, 793184, 8725559, 8781017

2891. Vesicular Transport (r1367)
   dihomo-gamma-linolenate [lysosome] → dihomo-gamma-linolenate [endoplasmic reticulum]
   Evidence: PMID 11023036, 12739169, 12856180, 12883891, 1554704, 18021224, 4553030, 793184, 8725559, 8781017

2892. Free Diffusion (r1421), EC 4.2.1.1
   formaldehyde [extracellular] ⇌ formaldehyde [cytosol]
   Evidence: PMID 10938543, 11493685, 12713833, 12747791, 14640555, 17259996, 17504134, 17826101, 7011879, 7672338

2893. HMR_8532
   formaldehyde [cytosol] ⇌ formaldehyde [mitochondria]

2894. HMR 3867 (HMR_3867)
   formaldehyde [cytosol] ⇌ formaldehyde [peroxisome]

2895. HMR_8531
   formaldehyde [cytosol] ⇌ formaldehyde [lysosome]

2896. Facilitated Diffusion (r1423), EC 4.2.1.1
   Pi [cytosol] → Pi [extracellular]
   Evidence: PMID 10938543, 11493685, 12713833, 12747791, 14640555, 17259996, 17504134, 17826101, 7011879, 7672338

2897. Active Transport (r1441), EC 3.4.19.9
   thioredoxin [cytosol] → thioredoxin [mitochondria]
   Evidence: PMID 12930836, 16288981, 911815

2898. Postulated Transport Reaction (r1468), EC 2.3.1.86
   palmitoleoyl-CoA [cytosol] ⇌ palmitoleoyl-CoA [mitochondria]

2899. ATP-Binding Cassette (ABC) Tcdb:3.A.1.211.1 (r1526), EC 1.3.1.27
   ATP [cytosol] + H2O [cytosol] + Gm4-Pool [cytosol] → ADP [cytosol] + H+ [cytosol] + Pi [cytosol] + Gm4-Pool [extracellular]
   Genes: ABCA1
   Evidence: PMID 16858612

2900. ATP-Binding Cassette (ABC) Tcdb:3.A.1.203.3 (r2499)
   ATP [cytosol] + H2O [cytosol] + propanoyl-CoA [cytosol] → ADP [cytosol] + H+ [cytosol] + Pi [cytosol] + propanoyl-CoA [peroxisome]
   Genes: ABCD1
   Evidence: PMID 18619829

2901. ATP-Binding Cassette (ABC) Tcdb:3.A.1.203.1 (r2517)
   3alpha,7alpha,12alpha-trihydroxy-5beta-cholestanate [cytosol] + ATP [cytosol] + H2O [cytosol] → 3alpha,7alpha,12alpha-trihydroxy-5beta-cholestanate [peroxisome] + ADP [cytosol] + H+ [cytosol] + Pi [cytosol]
   Genes: ABCD3
   Evidence: PMID 17173541

2902. ATP-Binding Cassette (ABC) Tcdb:3.A.1.203.1 (r2518)
   3alpha,7alpha-dihydroxy-5beta-cholestanate [cytosol] + ATP [cytosol] + H2O [cytosol] → 3alpha,7alpha-dihydroxy-5beta-cholestanate [peroxisome] + ADP [cytosol] + H+ [cytosol] + Pi [cytosol]
   Genes: ABCD3
   Evidence: PMID 17173541

2903. Utilized Transport (r2537)
   gamma-linolenoyl-CoA [cytosol] ⇌ gamma-linolenoyl-CoA [endoplasmic reticulum]
   Evidence: PMID 10049700, 10574970, 11389679, 11557028, 11564694, 12824232, 12930836, 14574404, 16288981, 911815

2904. Utilized Transport (r2538)
   dihomo-gamma-linolenoyl-CoA [cytosol] ⇌ dihomo-gamma-linolenoyl-CoA [endoplasmic reticulum]
   Evidence: PMID 10049700, 10574970, 11389679, 11557028, 11564694, 12824232, 12930836, 14574404, 16288981, 911815

2905. Phosphate Transport In/Out via Na+ Symporter (PIt8)
   1.5 Na+ [extracellular] + Pi [extracellular] ⇌ 1.5 Na+ [cytosol] + Pi [cytosol]
   Genes: SLC20A1 or SLC20A2
   Evidence: PMID 12759754

2906. Transport of Acetylcarnitine from Peroxisomes to Cytosol (C2tcx)
   O-acetylcarnitine [peroxisome] ⇌ O-acetylcarnitine [cytosol]
   Genes: SLC25A20

2907. O-Acetylcarnintine Transport into Mitochondria via Diffusion (ACRNtm), EC 3.1.3.2
   O-acetylcarnitine [cytosol] ⇌ O-acetylcarnitine [mitochondria]
   Genes: SLC25A20
   Evidence: PMID 14598172, 977593

2908. Transport of O-Acetylcarnitine (ACRNte)
   Na+ [cytosol] + O-acetylcarnitine [cytosol] ⇌ Na+ [extracellular] + O-acetylcarnitine [extracellular]
   Genes: SLC22A5

2909. Transport of Acetyl Carnitine (ACRNtr)
   O-acetylcarnitine [extracellular] ⇌ O-acetylcarnitine [cytosol]

2910. Transport of Dimethylnonanoylcarnitine from Peroxisomes to Cytosol (C9BRxtc)
   4,8-dimethylnonanoylcarnitine [peroxisome] ⇌ 4,8-dimethylnonanoylcarnitine [cytosol]
   Genes: SLC25A20

2911. Transport of Docosapentenoylcoa into Peroxisomes. (DCSPTN1COAtxc)
   (4Z,7Z,10Z,13Z,16Z)-docosapentaenoyl-CoA [cytosol] + ATP [cytosol] + H2O [cytosol] → (4Z,7Z,10Z,13Z,16Z)-docosapentaenoyl-CoA [peroxisome] + ADP [cytosol] + H+ [cytosol] + Pi [cytosol]
   Genes: ABCD1 and ABCD2
   Evidence: PMID 18854420

2912. Transport of 13-Docosenoylcoa into Peroxisomes (DOCO13ECOAtxc)
   ATP [cytosol] + H2O [cytosol] + 13-Docosenoyl Coenzyme A [cytosol] → ADP [cytosol] + H+ [cytosol] + Pi [cytosol] + 13-Docosenoyl Coenzyme A [peroxisome]
   Genes: ABCD1 and ABCD2
   Evidence: PMID 18854420

2913. Transport of Behenoylcoa into Peroxisomes (DOCOSCOAtxc)
   ATP [cytosol] + docosanoyl-CoA [cytosol] + H2O [cytosol] → ADP [cytosol] + docosanoyl-CoA [peroxisome] + H+ [cytosol] + Pi [cytosol]
   Genes: ABCD1 and ABCD2
   Evidence: PMID 18854420

2914. Transport of Nervonylcoa into Peroxisomes (NRVNCCOAtxc)
   (15Z)-tetracosenoyl-CoA [cytosol] + ATP [cytosol] + H2O [cytosol] → (15Z)-tetracosenoyl-CoA [peroxisome] + ADP [cytosol] + H+ [cytosol] + Pi [cytosol]
   Genes: ABCD1 and ABCD2
   Evidence: PMID 18854420

2915. Transport of Phytanoylcoa from Cytosol to Peroxisomes. (SCP21cx)
   ATP [cytosol] + H2O [cytosol] + phytanoyl-CoA [cytosol] → ADP [cytosol] + H+ [cytosol] + phytanoyl-CoA [peroxisome] + Pi [cytosol]
   Genes: ABCD3
   Evidence: PMID 11356164

2916. Transport of Stearidonylcoa into Peroxisomes. (STRDNCCOAtxc)
   (6Z,9Z,12Z,15Z)-octadecatetraenoyl-CoA [cytosol] + ATP [cytosol] + H2O [cytosol] → ADP [cytosol] + H+ [cytosol] + Pi [cytosol] + (6Z,9Z,12Z,15Z)-octadecatetraenoyl-CoA [peroxisome]
   Genes: ABCD1

2917. Transport of Alanylalanine by the Apical Pept1 Amino Acid Transporters (ALAALAPEPT1tc)
   H+ [extracellular] + D-Alanyl-D-Alanine [extracellular] → H+ [cytosol] + D-Alanyl-D-Alanine [cytosol]
   Genes: SLC15A1
   Evidence: PMID 7858848, 14965252, 14977407, 10330047

2918. Transport of L-Carnosine by the Apical Pept1 Amino Acid Transporters (CARPEPT1tc)
   H+ [extracellular] + carnosine [extracellular] → carnosine [cytosol] + H+ [cytosol]
   Genes: SLC15A1
   Evidence: PMID 7858848, 14965252, 14977407, 10330047

2919. Transport of Carnosine (CARNtr)
   carnosine [extracellular] ⇌ carnosine [cytosol]

2920. Transport of L-Carnosine by Hpt3 Or Hpt4 Peptide Transporter (CARhPTtc)
   carnosine [lysosome] → carnosine [cytosol]
   Genes: SLC15A3 or SLC15A4
   Evidence: PMID 16289537, 12905028, 17681807

2921. Transport of Glycyl-Glycine by the Apical Pept1 Amino Acid Transporters (GLYGLYPEPT1tc)
   Glycyl-Glycine [extracellular] → Glycyl-Glycine [cytosol]
   Genes: SLC15A1
   Evidence: PMID 7858848, 14965252, 14977407, 10330047

2922. Transport of Glycylphenylalanine by the Apical Pept1 Amino Acid Transporters (GLYPHEPEPT1tc)
   H+ [extracellular] + Glycyl-Phenylalanine [extracellular] → H+ [cytosol] + Glycyl-Phenylalanine [cytosol]
   Genes: SLC15A1
   Evidence: PMID 7858848, 14965252, 14977407, 10330047

2923. Transport of Glycylsarcosine by the Apical Pept1 Amino Acid Transporters (GLYSARPEPT1tc)
   H+ [extracellular] + Glycylsarcosine [extracellular] → H+ [cytosol] + Glycylsarcosine [cytosol]
   Genes: SLC15A1
   Evidence: PMID 7858848, 14965252, 14977407, 10330047

2924. Transport of L-Histidine by Hpt3 Or Hpt4 Peptide Transporters (HIShPTtc)
   H+ [lysosome] + histidine [lysosome] → H+ [cytosol] + histidine [cytosol]
   Genes: SLC15A3 or SLC15A4
   Evidence: PMID 16289537, 12905028, 17681807

2925. Transport of 5-HPETE into the Enterocytes (HPETFABP1tc)
   2 5(S)-HPETE [cytosol] ⇌ 2 5(S)-HPETE [endoplasmic reticulum]
   Genes: FABP1
   Evidence: PMID 9555061, 9054409, 9082452

2926. Transport of Leucylglycine by the Apical Pept1 Amino Acid Transporters (LEUGLYPEPT1tc)
   H+ [extracellular] + Leucyl-Glycine [extracellular] → H+ [cytosol] + Leucyl-Glycine [cytosol]
   Genes: SLC15A1
   Evidence: PMID 7858848, 14965252, 14977407, 10330047

2927. Efflux of Alpha-Tocopherol into the Lyphatics in Chylomicrons (VITEtl)
   alpha-tocopherol [cytosol] + ATP [cytosol] + H2O [cytosol] → ADP [cytosol] + alpha-tocopherol [extracellular] + H+ [cytosol] + Pi [cytosol]
   Genes: ABCA1
   Evidence: PMID 15213020, 17320165

2928. Transport of 3Aib_D into Mitochondria (3AIB_Dtm)
   D-3-amino-isobutanoate [cytosol] ⇌ D-3-amino-isobutanoate [mitochondria]

2929. Diffusion of S-Adenosyl-L-Homocysteine (AHCYStd)
   SAH [mitochondria] ⇌ SAH [cytosol]
   Evidence: PMID 8283303

2930. Transport of Q10 (Coqe)
   ubiquinone [extracellular] ⇌ ubiquinone [cytosol]

2931. Transport of dATP into Mitochondria (DATPtm)
   dATP [cytosol] → dATP [mitochondria]
   Evidence: PMID 16816105, 17403938

2932. Transport of dCTP into Mitochondria (DCTPtm)
   dCTP [cytosol] → dCTP [mitochondria]
   Evidence: PMID 16816105, 17403938

2933. Transport of dGTP into Mitochondria (DGTPtm)
   dGTP [cytosol] → dGTP [mitochondria]
   Evidence: PMID 16816105, 17403938

2934. Transport of Dihydroxyacetone Phosphate into Cytosol (DHAPtc)
   DHAP [mitochondria] → DHAP [cytosol]

2935. HMR_4393
   DHAP [cytosol] ⇌ DHAP [peroxisome]
   Evidence: PMID 17045662

2936. Transport of Dihydroxyacetone Phosphate (DHAPtr)
   DHAP [extracellular] ⇌ DHAP [cytosol]

2937. Transport of dTTP into Mitochondria (DTTPtm)
   dTTP [cytosol] → dTTP [mitochondria]
   Evidence: PMID 16816105, 17403938

2938. Acid Phosphatase (FMN), Extracellular (FMNALKPle)
   H2O + FMN → Pi + riboflavin  (extracellular)
   Genes: ACP1 or ALPI

2939. HMR_6505
   riboflavin [cytosol] ⇌ riboflavin [extracellular]

2940. HMR_8730
   ATP [cytosol] + H2O [cytosol] + riboflavin [extracellular] → ADP [cytosol] + Pi [cytosol] + riboflavin [cytosol]

2941. Secretion of Riboflavin (RIBFLVte)
   ATP [cytosol] + H2O [cytosol] + riboflavin [cytosol] → ADP [cytosol] + H+ [cytosol] + Pi [cytosol] + riboflavin [extracellular]
   Genes: SLC52A1 or SLC52A2 or ENSG00000285112
   Evidence: PMID 21854757, 20463145

2942. Riboflavin Transport (ATP Dependent) (RIBFLVt3)
   ATP [cytosol] + H2O [cytosol] + riboflavin [extracellular] → ADP [cytosol] + H+ [cytosol] + Pi [cytosol] + riboflavin [cytosol]
   Genes: SLC52A3
   Evidence: PMID 8304455

2943. K Transport (KHte)
   H+ [cytosol] + K+ [extracellular] ⇌ H+ [extracellular] + K+ [cytosol]

2944. Transport of NAD into Mitochondria (NADtm)
   NAD+ [cytosol] ⇌ NAD+ [mitochondria]

2945. (R)-Pantetheine Amidohydrolase (PNTEHe), EC 3.5.1.92
   H2O + pantetheine → pantothenate + cysteamine  (extracellular)

2946. Cysteamine:Oxygen Oxidoreductase, Extracellular (CYSAMOe), EC 1.13.11.19
   O2 + cysteamine → H+ + hypotaurine  (extracellular)

2947. HMR_4721
   Na+ [extracellular] + pantothenate [extracellular] → Na+ [cytosol] + pantothenate [cytosol]
   Genes: SLC5A6
   Evidence: PMID 10334869, 12603856, 17024033, 9516450

2948. Release of Pantothenate (PNTORDe)
   pantothenate [cytosol] → pantothenate [extracellular]
   Evidence: PMID 21749321

2949. HMR_8930
   ATP [cytosol] + H2O [cytosol] + 2 Na+ [extracellular] + pantothenate [extracellular] → ADP [cytosol] + 2 Na+ [cytosol] + pantothenate [cytosol] + Pi [cytosol]
   Genes: SLC5A6

2950. Transport of (R)-Pantothenate (PNTOte)
   pantothenate [extracellular] ⇌ pantothenate [cytosol]

2951. HMR_9607
   2 Na+ [extracellular] + pantothenate [extracellular] → 2 Na+ [cytosol] + pantothenate [cytosol]
   Genes: SLC5A6

2952. Pantothenate Sodium Symporter Ii (PNTOt5)
   ATP [cytosol] + H2O [cytosol] + Na+ [extracellular] + pantothenate [extracellular] → ADP [cytosol] + H+ [cytosol] + Na+ [cytosol] + pantothenate [cytosol] + Pi [cytosol]
   Genes: SLC5A6
   Evidence: PMID 10329687, 10334869, 12646417, 15561972, 9516450

2953. Pantothenate Sodium Symporter Ii (PNTOt5le)
   ATP [cytosol] + H2O [cytosol] + 2 Na+ [extracellular] + pantothenate [extracellular] → ADP [cytosol] + H+ [cytosol] + 2 Na+ [cytosol] + pantothenate [cytosol] + Pi [cytosol]
   Genes: SLC5A6

2954. Diphopshate Transporter, Mitochondrial (PPItm)
   PPi [cytosol] ⇌ PPi [mitochondria]

2955. Phosphopantetheine Adenylyltransferase, Extracellular (PTPATe), EC 2.7.7.3
   ATP + H+ + phosphopantetheine ⇌ PPi + dephospho-CoA  (extracellular)

2956. Transport of Ubiquinol into Lymph (Q10H2e)
   ubiquinol [cytosol] ⇌ ubiquinol [extracellular]
   Evidence: PMID 17482886

2957. Uptake of Rtotal2 (RTOTAL2FATPc)
   ATP [cytosol] + CoA [cytosol] + R Total 2 Position [extracellular] → AMP [cytosol] + PPi [cytosol] + R Total 2 Coenzyme A [cytosol]
   Genes: SLC27A4
   Evidence: PMID 10518211, 20086080, 12856180

2958. Uptake of Rtotal3 (RTOTAL3FATPc)
   ATP [cytosol] + CoA [cytosol] + R Total 3 Position [extracellular] → AMP [cytosol] + PPi [cytosol] + R Total 3 Coenzyme A [cytosol]
   Genes: SLC27A4
   Evidence: PMID 10518211, 20086080, 12856180

2959. Secretion of Sulfocysteine into Extracellular Space (SFCYSe)
   S-Sulfo-L-Cysteine [cytosol] ⇌ S-Sulfo-L-Cysteine [extracellular]
   Evidence: PMID 2621485

2960. Transport of Ubiquinol into Cytosol (q10h2tc)
   ubiquinol [mitochondria] ⇌ ubiquinol [cytosol]

2961. Transport of Ubiquinone into Mitochondria (q10tm)
   ubiquinone [cytosol] ⇌ ubiquinone [mitochondria]

2962. Transport of 3- (4-Hydroxyphenyl)Pyruvate (34HPPte)
   4-hydroxyphenylpyruvate [extracellular] ⇌ 4-hydroxyphenylpyruvate [cytosol]

2963. HMR_6781
   4-hydroxyphenylpyruvate [cytosol] + H+ [cytosol] ⇌ 4-hydroxyphenylpyruvate [mitochondria] + H+ [mitochondria]

2964. Transport of 3-Methyl-2-Oxobutanoate (3MOBte)
   3-methyl-2-oxobutyrate [extracellular] ⇌ 3-methyl-2-oxobutyrate [cytosol]

2965. HMR_3746
   3-methyl-2-oxobutyrate [cytosol] ⇌ 3-methyl-2-oxobutyrate [mitochondria]

2966. 3-Methyl-2-Oxobutanoate Mitochondrial Transport via Proton Symport (3MOBt2im)
   3-methyl-2-oxobutyrate [cytosol] + H+ [cytosol] → 3-methyl-2-oxobutyrate [mitochondria] + H+ [mitochondria]
   Evidence: PMID 8428987

2967. Transport of 3-Methyl-2-Oxopentanoate (3MOPte)
   2-oxo-3-methylvalerate [extracellular] ⇌ 2-oxo-3-methylvalerate [cytosol]

2968. HMR_8093
   2-oxo-3-methylvalerate [cytosol] + H+ [cytosol] → 2-oxo-3-methylvalerate [mitochondria] + H+ [mitochondria]

2969. Transport of 4-Methyl-2-Oxopentanoate (4MOPte)
   4-methyl-2-oxopentanoate [extracellular] ⇌ 4-methyl-2-oxopentanoate [cytosol]

2970. HMR_8099
   4-methyl-2-oxopentanoate [cytosol] + H+ [cytosol] → 4-methyl-2-oxopentanoate [mitochondria] + H+ [mitochondria]

2971. Transport of 5-S-Methyl-5-Thioadenosine (5MTAte)
   5-methylthioadenosine [extracellular] ⇌ 5-methylthioadenosine [cytosol]

2972. Transport of 5-Oxoprolinate (5OXPROt)
   2 Na+ [extracellular] + 5-oxoproline [extracellular] ⇌ 5-oxoproline [cytosol] + 2 Na+ [cytosol]

2973. Transport of S-Adenosyl-L-Homocysteine (AHCYSte)
   SAH [extracellular] ⇌ SAH [cytosol]

2974. Transport of 5-Amino-1- (5-Phospho-D-Ribosyl)Imidazole-4-Carboxamide (AICARte), EC 1.1.1.44
   AICAR [extracellular] ⇌ AICAR [cytosol]

2975. Transport of Anthranilate (ANTHte)
   anthranilate [extracellular] ⇌ anthranilate [cytosol]

2976. Transport of N-Carbamoyl-L-Aspartate (CBASPte)
   N-carbamoyl-L-aspartate [extracellular] ⇌ N-carbamoyl-L-aspartate [cytosol]

2977. Transport of Glyceraldehyde (GLYALDtr)
   Na+ [extracellular] + glyceraldehyde [extracellular] ⇌ glyceraldehyde [cytosol] + Na+ [cytosol]

2978. Transport of 3-Hydroxyanthranilate (3ANTHRNtr)
   3-hydroxyanthranilate [extracellular] ⇌ 3-hydroxyanthranilate [cytosol]

2979. Transport of 2-Phospho-D-Glycerate (2PGtr)
   2-phospho-D-glycerate [extracellular] ⇌ 2-phospho-D-glycerate [cytosol]

2980. Transport of Choline Phosphate (CHOLPtr)
   phosphocholine [extracellular] ⇌ phosphocholine [cytosol]

2981. HMR_8244
   phosphocholine [cytosol] ⇌ phosphocholine [lysosome]

2982. HMR_8243
   phosphocholine [cytosol] ⇌ phosphocholine [Golgi apparatus]

2983. Choline Phosphate Intracellular Transport (CHOLPtn)
   phosphocholine [cytosol] ⇌ phosphocholine [nucleus]

2984. Transport of Cystine (CYST_Ltr)
   L-cystathionine [extracellular] ⇌ L-cystathionine [cytosol]

2985. HMR_3921
   L-cystathionine [cytosol] ⇌ L-cystathionine [mitochondria]

2986. Transport of dCMP (DCMPtr)
   dCMP [extracellular] ⇌ dCMP [cytosol]

2987. HMR_8490
   dCMP [cytosol] ⇌ dCMP [lysosome]

2988. DCMPtm
   dCMP [mitochondria] ⇌ dCMP [cytosol]

2989. Transport of Dimethylglycine (DMGLYtr)
   dimethylglycine [extracellular] ⇌ dimethylglycine [cytosol]

2990. HMR_8438
   dimethylglycine [cytosol] ⇌ dimethylglycine [mitochondria]

2991. Transport of Glycerophosphocholine (G3PCtr)
   sn-glycerol-3-PC [extracellular] ⇌ sn-glycerol-3-PC [cytosol]

2992. Transport of D-Glucuronate (GLCURtr)
   glucuronate [extracellular] ⇌ glucuronate [cytosol]

2993. HMR_8887
   glucuronate [cytosol] + H+ [cytosol] ⇌ glucuronate [lysosome] + H+ [lysosome]
   Genes: SLC17A5

2994. HMR_8886
   glucuronate [cytosol] → glucuronate [endoplasmic reticulum]

2995. Transport of Xanthine (XANtr)
   xanthine [extracellular] ⇌ xanthine [cytosol]

2996. HMR_4647
   xanthine [cytosol] ⇌ xanthine [peroxisome]

2997. Transport of XMP (XMPtr)
   xanthosine-5-phosphate [extracellular] ⇌ xanthosine-5-phosphate [cytosol]

2998. Transport of Xanthosine (XTSNtr)
   xanthosine [extracellular] ⇌ xanthosine [cytosol]

2999. Transport of 3-Phospho-D-Glycerate (3PGtr)
   3-phospho-D-glycerate [extracellular] ⇌ 3-phospho-D-glycerate [cytosol]

3000. HMR_4367
   3-phospho-D-glycerate [cytosol] ⇌ 3-phospho-D-glycerate [mitochondria]
   Evidence: PMID 4358819

3001. Transport of UDP-Glucuronate (UDPGLCURtr)
   UDP-glucuronate [extracellular] ⇌ UDP-glucuronate [cytosol]

3002. HMR_7568, EC 2.4.1.212
   UDP-glucuronate [cytosol] + UDP-N-acetylglucosamine [cytosol] → hyaluronan biosynthesis, precursor 1 [extracellular] + 2 UDP [cytosol]
   Genes: HAS3 or HAS1 or HAS2

3003. HMR_7569, EC 2.4.1.212
   hyaluronan biosynthesis, precursor 1 [extracellular] + UDP-glucuronate [cytosol] + UDP-N-acetylglucosamine [cytosol] → hyaluronate [extracellular] + 2 UDP [cytosol]
   Genes: HAS3 or HAS1 or HAS2

3004. HMR_7570
   hyaluronate [extracellular] → hyaluronate [lysosome]

3005. Transport of IMP (IMPtr)
   IMP [extracellular] ⇌ IMP [cytosol]

3006. Transport of Glycerophosphoric Acid (GLYC3tr)
   sn-glycerol-3-phosphate [extracellular] ⇌ sn-glycerol-3-phosphate [cytosol]

3007. HMR_6389
   Pi [mitochondria] + sn-glycerol-3-phosphate [cytosol] → Pi [cytosol] + sn-glycerol-3-phosphate [mitochondria]
   Genes: SLC37A1
   Evidence: PMID 12811562

3008. HMR_8891
   sn-glycerol-3-phosphate [cytosol] → sn-glycerol-3-phosphate [mitochondria]

3009. HMR_5414
   sn-glycerol-3-phosphate [cytosol] ⇌ sn-glycerol-3-phosphate [peroxisome]
   Evidence: PMID 17045662

3010. Formation of Glycerol-3-Phosphate (GLYC2P3Pc), EC 3.1.1.4
   Glycerol 2-Phosphate ⇌ sn-glycerol-3-phosphate  (cytosol)
   Evidence: PMID 182119, 3829393

3011. Transport of Nicotinate D-Ribonucleotide (NICRNtr)
   nicotinate ribonucleotide [extracellular] ⇌ nicotinate ribonucleotide [cytosol]

3012. HMR_4275
   nicotinate ribonucleotide [cytosol] ⇌ nicotinate ribonucleotide [nucleus]

3013. Transport of Orotidylic Acid (OROT5Ptr)
   orotidine-5-phosphate [extracellular] ⇌ orotidine-5-phosphate [cytosol]

3014. Heme Transport by ABCg2 (PHEMEABCte)
   ATP [cytosol] + H2O [cytosol] + heme [cytosol] → ADP [cytosol] + H+ [cytosol] + heme [extracellular] + Pi [cytosol]
   Genes: ABCG2

3015. CAMP Transport (ATP-Dependent) (CAMPt)
   ATP [cytosol] + cAMP [cytosol] + H2O [cytosol] → ADP [cytosol] + cAMP [extracellular] + H+ [cytosol] + Pi [cytosol]
   Genes: ABCC5 or ABCC11 or ABCC4
   Evidence: PMID 11447229, 12637526, 12835412, 14507663, 15631998

3016. CGMP Transport (ATP-Dependent) (CGMPt)
   ATP [cytosol] + cGMP [cytosol] + H2O [cytosol] → ADP [cytosol] + cGMP [extracellular] + H+ [cytosol] + Pi [cytosol]
   Genes: ABCC5 or ABCC11 or ABCC4
   Evidence: PMID 11447229, 12637526, 12835412, 14507663, 15631998

3017. Transport of L-Arginosuccinic Acid (ARGSUCte)
   argininosuccinate [cytosol] → argininosuccinate [extracellular]

3018. Transport of Azelaic Acid (C08261, Azelate), Extracellular (C08261te)
   azelaic acid [cytosol] ⇌ azelaic acid [extracellular]

3019. Secretion of 3-Methyl-Thio-Propionate (3MTPte), EC 3.1.1.3
   3-Methyl-Thio-Propionate [cytosol] → 3-Methyl-Thio-Propionate [extracellular]
   Evidence: PMID 3899101, 3085650, 1770796, 3689352

3020. Transport of Phenyl Lactate (PHLACHt), EC 3.1.1.4
   H+ [cytosol] + Phenyllactate [cytosol] ⇌ H+ [extracellular] + Phenyllactate [extracellular]

3021. Transport of 21-Hydroxypregnenolone, Active Transport (21HPRGNLONEt1), EC 3.1.1.4
   ATP [cytosol] + H2O [cytosol] + 21-Hydroxypregnenolone [cytosol] → ADP [cytosol] + H+ [cytosol] + Pi [cytosol] + 21-Hydroxypregnenolone [extracellular]

3022. Transport of 21-Hydroxypregnenolone, Diffusion (21HPRGNLONEt2), EC 3.1.1.4
   21-Hydroxypregnenolone [cytosol] ⇌ 21-Hydroxypregnenolone [extracellular]

3023. Transport of 3- (4-Hydroxyphenyl)Lactate (34HPLte), EC 3.1.1.4
   4-hydroxyphenyllactate [cytosol] + H+ [cytosol] ⇌ H+ [extracellular] + 4-hydroxyphenyllactate [extracellular]

3024. Transport of 3- (3-Hydroxy-Phenyl)Propionate Hydroxy Derivative Glucuronide into Urine (3HPPNOHGLUCte), EC 3.1.1.4
   3-(3-Hydroxy-Phenyl)Propionate Hydroxy Derivative Glucuronide [cytosol] ⇌ 3-(3-Hydroxy-Phenyl)Propionate Hydroxy Derivative Glucuronide [extracellular]
   Evidence: PMID 11375750

3025. Transpot of 3-Hydroxypropionate (3HPPt), EC 3.1.1.4
   hydracrylate [cytosol] ⇌ hydracrylate [extracellular]

3026. Transport of 3-Methoxytyramine, Diffusion (3MOXTYRt), EC 3.1.1.4
   3-methoxytyramine [cytosol] ⇌ 3-methoxytyramine [extracellular]

3027. Transport of 3-Ureidoisobutyrate, Diffusion (3UIBtd), EC 3.1.1.4
   3-ureidoisobutyrate [cytosol] ⇌ 3-ureidoisobutyrate [extracellular]

3028. Diffusion of 4-Acetamidobutanoate (4AABUTNt), EC 3.1.1.4
   4-acetamidobutanoate [extracellular] ⇌ 4-acetamidobutanoate [cytosol]

3029. Transport of 4- (Trimethylammonio)Butanoate, Sodium Symport (4TMEABUTNt1), EC 3.1.1.4
   gamma-butyrobetaine [cytosol] + Na+ [cytosol] ⇌ Na+ [extracellular] + gamma-butyrobetaine [extracellular]

3030. Transport of 4- (Trimethylammonio)Butanoate, Proton Symport (4TMEABUTNt2), EC 3.1.1.4
   gamma-butyrobetaine [cytosol] + H+ [cytosol] ⇌ H+ [extracellular] + gamma-butyrobetaine [extracellular]

3031. Transport of 5, 6-Dihydrouracil, Sodium Symport (56DURAt), EC 3.1.1.4
   5,6-Dihydrouracil [cytosol] + Na+ [cytosol] ⇌ Na+ [extracellular] + 5,6-Dihydrouracil [extracellular]

3032. Transport of 5, 6-Dihydrouracil, Diffusion (56DURAtd), EC 3.1.1.4
   5,6-Dihydrouracil [cytosol] ⇌ 5,6-Dihydrouracil [extracellular]

3033. Transport of 5(S)-HPETE, Active Transport (5HPETATP), EC 3.1.1.4
   5(S)-HPETE [cytosol] + ATP [cytosol] + H2O [cytosol] → ADP [cytosol] + H+ [cytosol] + Pi [cytosol] + 5(S)-HPETE [extracellular]
   Evidence: PMID 9831619, 5555776, 23104810

3034. Transport of 5(S)-HPETE, Diffusion (5HPETtd), EC 3.1.1.4
   5(S)-HPETE [cytosol] ⇌ 5(S)-HPETE [extracellular]

3035. D-Arabitol Transport via Diffusion (ABT_Dt), EC 3.1.1.4
   D-Arabitol [extracellular] ⇌ D-Arabitol [cytosol]

3036. D-Arabitol Transport in via Proton Symporter (ABT_Dt2), EC 3.1.1.4
   H+ [extracellular] + D-Arabitol [extracellular] ⇌ H+ [cytosol] + D-Arabitol [cytosol]

3037. Transport of N-Acetyl-L-Glutamate, Diffusion (ACGLUtd), EC 3.1.1.4
   N-acetyl-L-glutamate [cytosol] ⇌ N-acetyl-L-glutamate [extracellular]

3038. Intra-Cellular Transport of Acetyl-Glycine (ACGLYtc), EC 3.1.1.4
   Acetyl-Glycine [mitochondria] ⇌ Acetyl-Glycine [cytosol]
   Evidence: PMID 24816252

3039. Extracellular Transport of Acetyl-Glycine (ACGLYte), EC 3.1.1.4
   Acetyl-Glycine [cytosol] ⇌ Acetyl-Glycine [extracellular]
   Evidence: PMID 24816252

3040. Intracellular Transport of Acetyl-Lysine (ACLYStm), EC 3.1.1.4
   Acetyl-L-Lysine [mitochondria] ⇌ Acetyl-L-Lysine [cytosol]

3041. Transport of Acetyl-Lysine, Extracellular (ACLYSt), EC 3.1.1.4
   Acetyl-L-Lysine [cytosol] ⇌ Acetyl-L-Lysine [extracellular]

3042. Diffusion of N(2)-Acetyl-L-Ornithine (ACORNt), EC 3.1.1.4
   N-acetylornithine [cytosol] ⇌ N-acetylornithine [extracellular]

3043. Intra-Cellular Transport of Acetyl-Threonine (ACTHRtc), EC 3.1.1.4
   Acetyl-Threonine [mitochondria] ⇌ Acetyl-Threonine [cytosol]
   Evidence: PMID 24816252

3044. Extracellular Transport of Acetyl-Threonine (ACTHRte), EC 3.1.1.4
   Acetyl-Threonine [cytosol] ⇌ Acetyl-Threonine [extracellular]
   Evidence: PMID 24816252

3045. Transport of Adipic Acid, Diffusion (ADPACtd), EC 3.1.1.4
   Adipic Acid [cytosol] ⇌ Adipic Acid [extracellular]

3046. Secretion of 2-Hydroxyadipic Acid (ADPOHt), EC 3.1.1.4
   2-Hydroxyadipic Acid [cytosol] ⇌ 2-Hydroxyadipic Acid [extracellular]

3047. Transport of Allantoin (ALLTNt), EC 3.1.1.4
   allantoin [cytosol] ⇌ allantoin [extracellular]

3048. Transport of S-Adenosyl-L-Methionine, Paracellular Transport (AMETt), EC 3.1.1.4
   SAM [cytosol] ⇌ SAM [extracellular]
   Evidence: PMID 15901349

3049. Secretion of 19-Hydroxyandrost-4-Ene-3, 17-Dione (AND19ONEt), EC 3.1.2.2
   19-Hydroxyandrost-4-Ene-3,17-Dione [cytosol] ⇌ 19-Hydroxyandrost-4-Ene-3,17-Dione [extracellular]

3050. Transport of Biliverdin (BILIVERDt), EC 3.1.2.2
   biliverdin [cytosol] + Na+ [cytosol] ⇌ Na+ [extracellular] + biliverdin [extracellular]

3051. (S)-2-Aminobutanoate (C02356t), EC 3.1.2.2
   (S)-2-aminobutanoate [cytosol] ⇌ (S)-2-aminobutanoate [extracellular]

3052. Transport of N-Acetylmethionine, Extracellular (C02712te), EC 3.1.4.2
   Na+ [cytosol] + N-acetylmethionine [cytosol] ⇌ Na+ [extracellular] + N-acetylmethionine [extracellular]
   Genes: SLC13A3
   Evidence: PMID 15337171, 21554324

3053. Transport of N-Acetylmethionine, Intracellular (C02712tm), EC 3.5.1.17
   N-acetylmethionine [cytosol] ⇌ N-acetylmethionine [mitochondria]
   Evidence: PMID 15337171, 21554324

3054. Transport of Lithocholate, Intracellular (C03990tr)
   lithocholate [endoplasmic reticulum] ⇌ lithocholate [cytosol]

3055. Transport of Lithocholate, Active Transport (C03990ATP), EC 6.3.2.11
   ATP [cytosol] + H2O [cytosol] + lithocholate [cytosol] → ADP [cytosol] + H+ [cytosol] + lithocholate [extracellular] + Pi [cytosol]
   Genes: ABCB11 or ABCC3 or ABCC11 or ENSG00000276582
   Evidence: PMID 19498215

3056. Transport of Lithocholate, Sodium Symport (C03990t)
   lithocholate [cytosol] + Na+ [cytosol] ⇌ lithocholate [extracellular] + Na+ [extracellular]
   Genes: SLC10A1
   Evidence: PMID 19498215

3057. Transport of Lithocholate, Intracellular (C03990tx)
   lithocholate [peroxisome] ⇌ lithocholate [cytosol]

3058. Transport of Deoxycholate (C04483t1)
   3alpha,12alpha-dihydroxy-5beta-cholanate [cytosol] + ATP [cytosol] + H2O [cytosol] → ADP [cytosol] + H+ [cytosol] + Pi [cytosol] + 3alpha,12alpha-dihydroxy-5beta-cholanate [extracellular]
   Genes: ABCB11 or ABCC3 or ABCC11 or ENSG00000276582

3059. Transport of 13(S)-HPODE, Active (C04717ATP)
   13(S)-HPODE [cytosol] + ATP [cytosol] + H2O [cytosol] → ADP [cytosol] + H+ [cytosol] + Pi [cytosol] + 13(S)-HPODE [extracellular]
   Evidence: PMID 9831619, 5555776, 23104810

3060. Transport of 13(S)-HPODE, Diffusion (C04717td)
   13(S)-HPODE [cytosol] ⇌ 13(S)-HPODE [extracellular]

3061. Transport of 5(S)-HETE, Active Transport (C04805ATP)
   5(S)-HETE [cytosol] + ATP [cytosol] + H2O [cytosol] → ADP [cytosol] + H+ [cytosol] + Pi [cytosol] + 5(S)-HETE [extracellular]
   Evidence: PMID 9831619, 5555776, 23104810

3062. Transport of 5(S)-HETE, Diffusion (C04805td)
   5(S)-HETE [cytosol] ⇌ 5(S)-HETE [extracellular]

3063. Transport of Taurodeoxycholate (C05463t1)
   ATP [cytosol] + H2O [cytosol] + taurodeoxycholate [cytosol] → ADP [cytosol] + H+ [cytosol] + Pi [cytosol] + taurodeoxycholate [extracellular]
   Genes: ABCB11 or ABCC3 or ABCC11 or ENSG00000276582

3064. Transport of Prostaglandin A2, Intracellular (C05953tm)
   prostaglandin A2 [mitochondria] ⇌ prostaglandin A2 [cytosol]

3065. Transport of Prostaglandin A2, Intracellular (C05953tr)
   prostaglandin A2 [endoplasmic reticulum] ⇌ prostaglandin A2 [cytosol]

3066. Transport of Lipoxin A4, Proton Symport (C06314t)
   H+ [cytosol] + lipoxin A4 [cytosol] ⇌ H+ [extracellular] + lipoxin A4 [extracellular]
   Evidence: PMID 7810593

3067. Transport of Lipoxin B4, Proton Symport (C06315t)
   H+ [cytosol] + lipoxin B4 [cytosol] ⇌ H+ [extracellular] + lipoxin B4 [extracellular]
   Evidence: PMID 7810593

3068. Transport of Anandamide, Diffusion (C11695td)
   anandamide [cytosol] ⇌ anandamide [extracellular]
   Evidence: PMID 15979096, 15930521

3069. Transport of 5, 6-EET, Active Transport (C14768ATP)
   5,6-EET [cytosol] + ATP [cytosol] + H2O [cytosol] → ADP [cytosol] + H+ [cytosol] + Pi [cytosol] + 5,6-EET [extracellular]
   Evidence: PMID 9831619, 5555776, 23104810

3070. Transport of 5, 6-EET, Diffusion (C14768td)
   5,6-EET [cytosol] ⇌ 5,6-EET [extracellular]

3071. Transport of 8, 9-EET, Diffusion (C14769td1)
   8,9-EET [cytosol] ⇌ 8,9-EET [extracellular]

3072. Transport of 8, 9-EET, Active Transport (C14769td2)
   8,9-EET [cytosol] + ATP [cytosol] + H2O [cytosol] → ADP [cytosol] + H+ [cytosol] + Pi [cytosol] + 8,9-EET [extracellular]
   Evidence: PMID 9831619, 5555776, 23104810

3073. Transport of 9 (10)-Epome, Active Transport (C14825ATP)
   9(10)-EpOME [cytosol] + ATP [cytosol] + H2O [cytosol] → ADP [cytosol] + H+ [cytosol] + Pi [cytosol] + 9(10)-EpOME [extracellular]
   Evidence: PMID 9831619, 5555776, 23104810

3074. Transport of 9 (10)-Epome, Diffusion (C14825td)
   9(10)-EpOME [cytosol] ⇌ 9(10)-EpOME [extracellular]

3075. Transport of 12 (13)-Epome, FATP (C14826ATP)
   12(13)-EpOME [cytosol] + ATP [cytosol] + H2O [cytosol] → ADP [cytosol] + H+ [cytosol] + Pi [cytosol] + 12(13)-EpOME [extracellular]
   Evidence: PMID 9831619, 5555776, 23104810

3076. Transport of 12 (13)-Epome, Diffusion (C14826td)
   12(13)-EpOME [cytosol] ⇌ 12(13)-EpOME [extracellular]

3077. Transport of 6-Oxo-Prostaglandin F1Alpha, Intracellular (CE0955tr)
   6-oxo-prostaglandin F1alpha [endoplasmic reticulum] ⇌ 6-oxo-prostaglandin F1alpha [cytosol]

3078. Transport of 5Beta-Cholestane-3Alpha, 7Alpha, 12Alpha, 24S, 25-Pentol, Active Transport (CE1273t1)
   ATP [cytosol] + H2O [cytosol] + 5beta-cholestane-3alpha,7alpha,12alpha,24s,25-pentol [cytosol] → ADP [cytosol] + H+ [cytosol] + Pi [cytosol] + 5beta-cholestane-3alpha,7alpha,12alpha,24s,25-pentol [extracellular]
   Genes: ABCB11 or ABCC3 or ABCC11 or ENSG00000276582